A KEGG organism pathway
Organism: Variovorax sp. EBFNA2 (Prokaryotes > Bacteria > Betaproteobacteria > Variovorax)
Projected from a reference pathway through KEGG orthologs, so not all of it need apply to this organism.
Only part of this genome's gene assignments is listed here.

## Reaction sequence 1 (genes listed for only part of it)
1) alpha-D-Glucose => alpha-D-Glucose 6-phosphate. Reaction R01786 or R02189 or R09085.
2) alpha-D-Glucose 6-phosphate <=> D-Fructose 6-phosphate (R13199, EC 5.3.1.9). Catalysed by glucose-6-phosphate isomerase: pgi (RZE79_05075).
3) D-Fructose 6-phosphate => D-Fructose 1,6-bisphosphate. Reaction R00756 or R05805.
4) D-Fructose 1,6-bisphosphate <=> Glycerone phosphate + D-Glyceraldehyde 3-phosphate (R01068, EC 4.1.2.13). Catalysed by fructose-bisphosphate aldolase, class II: fba (RZE79_29465).
5) Glycerone phosphate <=> D-Glyceraldehyde 3-phosphate. D-Glyceraldehyde 3-phosphate <=> Glycerone phosphate (R01015, EC 5.3.1.1). Catalysed by triosephosphate isomerase (TIM): tpiA (RZE79_20645).
6) D-Glyceraldehyde 3-phosphate <=> 3-Phospho-D-glyceroyl phosphate. D-Glyceraldehyde 3-phosphate + Orthophosphate + NAD+ <=> 3-Phospho-D-glyceroyl phosphate + NADH + H+ (R01061, EC 1.2.1.12). Catalysed by glyceraldehyde 3-phosphate dehydrogenase (phosphorylating): gap (RZE79_30185).
7) 3-Phospho-D-glyceroyl phosphate <=> 3-Phospho-D-glycerate. Reaction R01512.
8) 3-Phospho-D-glycerate <=> 2-Phospho-D-glycerate. 2-Phospho-D-glycerate <=> 3-Phospho-D-glycerate (R01518, EC 5.4.2.11). Catalysed by 2,3-bisphosphoglycerate-dependent phosphoglycerate mutase: gpmA (RZE79_06780).
9) 2-Phospho-D-glycerate <=> Phosphoenolpyruvate. 2-Phospho-D-glycerate <=> Phosphoenolpyruvate + H2O (R00658, EC 4.2.1.11). Catalysed by enolase 1/2/3: eno (RZE79_11170).
10) Phosphoenolpyruvate => Pyruvate. ATP + Pyruvate <=> ADP + Phosphoenolpyruvate (R00200, EC 2.7.1.40). Catalysed by pyruvate kinase: pyk (RZE79_29485).

## Reaction sequence 2
1) Pyruvate + Thiamin diphosphate => 2-(alpha-Hydroxyethyl)thiamine diphosphate. Pyruvate + Thiamin diphosphate <=> 2-(alpha-Hydroxyethyl)thiamine diphosphate + CO2 (R00014, EC 1.2.4.1). Catalysed by pyruvate dehydrogenase E1 component: aceE (RZE79_18710), mdeB (RZE79_29705).
2) 2-(alpha-Hydroxyethyl)thiamine diphosphate + Enzyme N6-(lipoyl)lysine <=> [Dihydrolipoyllysine-residue acetyltransferase] S-acetyldihydrolipoyllysine + Thiamin diphosphate (R03270, EC 1.2.4.1). Catalysed by pyruvate dehydrogenase E1 component: aceE, mdeB.
3) [Dihydrolipoyllysine-residue acetyltransferase] S-acetyldihydrolipoyllysine <=> Acetyl-CoA + Enzyme N6-(dihydrolipoyl)lysine. Acetyl-CoA + Enzyme N6-(dihydrolipoyl)lysine <=> CoA + [Dihydrolipoyllysine-residue acetyltransferase] S-acetyldihydrolipoyllysine (R02569, EC 2.3.1.12). Catalysed by pyruvate dehydrogenase E2 component (dihydrolipoyllysine-residue acetyltransferase): aceF (RZE79_18705).
- Alternative to steps 1-3: Pyruvate => Acetyl-CoA. Pyruvate + CoA + NAD+ <=> Acetyl-CoA + CO2 + NADH + H+ (R00209, EC 1.2.1.104). Catalysed by pyruvate dehydrogenase E1 component: aceE, mdeB; dihydrolipoyl dehydrogenase: lpdA (RZE79_18645), lpdA (RZE79_18695); pyruvate dehydrogenase E2 component (dihydrolipoyllysine-residue acetyltransferase): aceF.
4) Enzyme N6-(dihydrolipoyl)lysine <=> Enzyme N6-(lipoyl)lysine. Enzyme N6-(dihydrolipoyl)lysine + NAD+ <=> Enzyme N6-(lipoyl)lysine + NADH + H+ (R07618, EC 1.8.1.4). Catalysed by dihydrolipoyl dehydrogenase: lpdA.

## Further reactions
- alpha-D-Glucose 6-phosphate <=> beta-D-Glucose 6-phosphate (R02739, EC 5.3.1.9). Catalysed by glucose-6-phosphate isomerase: pgi.
- alpha-D-Glucose 6-phosphate <=> beta-D-Fructose 6-phosphate (R02740, EC 5.3.1.9). Catalysed by glucose-6-phosphate isomerase: pgi.
- Acetyl-CoA => Acetate. ATP + Acetate + CoA <=> ADP + Acetyl-CoA + Orthophosphate (R00229, EC 6.2.1.13). Catalysed by acetate---CoA ligase (ADP-forming): RZE79_16075, RZE79_26875.
- Acetate => Acetyl-CoA. ATP + Acetate + CoA <=> AMP + Diphosphate + Acetyl-CoA (R00235, EC 6.2.1.1). Catalysed by acetyl-CoA synthetase: acs (RZE79_13875), RZE79_19615, acs (RZE79_30585), acs (RZE79_32375).
- Acetaldehyde <=> Acetate. Acetaldehyde + NADP+ + H2O <=> Acetate + NADPH + H+ (R00711, EC 1.2.1.-). Catalysed by aldehyde dehydrogenase: adh (RZE79_12170), adh (RZE79_30590).
- Ethanol <=> Acetaldehyde. Ethanol + NAD+ <=> Acetaldehyde + NADH + H+ (R00754, EC 1.1.1.1). Catalysed by alcohol dehydrogenase, propanol-preferring: RZE79_31040, RZE79_33035, adhP (RZE79_33095).
- D-Glucose 1-phosphate <=> alpha-D-Glucose 6-phosphate (R00959, EC 5.4.2.2). Catalysed by phosphoglucomutase: pgm (RZE79_15465).

The pathway described above: Glycolysis / Gluconeogenesis - Variovorax sp. EBFNA2
KEGG pathway vae00010
Class: Metabolism > Carbohydrate metabolism

Glycolysis is the process of converting glucose into pyruvate and generating small amounts of ATP (energy) and NADH (reducing power). It is a central pathway that produces important precursor metabolites: six-carbon compounds of glucose-6P and fructose-6P and three-carbon compounds of glycerone-P, glyceraldehyde-3P, glycerate-3P, phosphoenolpyruvate, and pyruvate. Acetyl-CoA, another important precursor metabolite, is produced by oxidative decarboxylation of pyruvate. When the enzyme genes of this pathway are examined in completely sequenced genomes, the reaction steps of three-carbon compounds from glycerone-P to pyruvate form a conserved core module, which is found in almost all organisms and which sometimes contains operon structures in bacterial genomes. Gluconeogenesis is a synthesis pathway of glucose from noncarbohydrate precursors. It is essentially a reversal of glycolysis with minor variations of alternative paths.

## Modules complete in this genome
- Glycolysis, core module involving three-carbon compounds (M00002)
- Gluconeogenesis, oxaloacetate => fructose-6P (M00003)
- Glycolysis (Embden-Meyerhof pathway), glucose => pyruvate (M00001)
- Pyruvate oxidation, pyruvate => acetyl-CoA (M00307)
